One subsystem of Achromobacter xylosoxidans GCA_001298915.1 (cristalzucsd/Achromobacter_xylosoxidans), a genome-scale metabolic model of Achromobacter xylosoxidans: 35 reactions and 32 genes.
The model file names no subsystems; reactions are grouped by the subsystem or pathway that their identifiers have in BiGG, VMH, KEGG or MetaCyc, so a group may be only a fragment of its pathway.

1. Acetylornithine deacetylase, EC 3.5.1.16, 3.5.1.14
   N2-Acetyl-L-ornithine + H2O => Acetate + Ornithine  (cytoplasm)
   Genes: G_CUI97173__46__1 [CUI97173.1] or G_CUJ20954__46__1 [CUJ20954.1]

2. Ornithine carbamoyltransferase, EC 2.1.3.3
   Carbamoyl phosphate + Ornithine <=> L-Citrulline + H+ + Phosphate  (cytoplasm)
   Genes: G_CUI26697__46__1 [CUI26697.1]

3. Argininosuccinate synthase, EC 6.3.4.5
   L-Citrulline + L-Aspartate + ATP => H+ + N(omega)-(L-Arginino)succinate + Diphosphate + AMP  (cytoplasm)
   Genes: G_CUI26805__46__1 [CUI26805.1]

4. Argininosuccinate lyase, EC 4.3.2.1
   N(omega)-(L-Arginino)succinate <=> L-Arginine + Fumarate  (cytoplasm)
   Genes: G_CUI91454__46__1 [CUI91454.1] or G_CUI58045__46__1 [CUI58045.1]

5. Arginine decarboxylase, EC 4.1.1.19
   H+ + L-Arginine => Agmatine + CO2  (cytoplasm)
   Genes: G_CUI56819__46__1 [CUI56819.1]

6. Agmatinase, EC 3.5.3.11
   H2O + Agmatine => Urea + Putrescine  (cytoplasm)
   Genes: G_CUJ00087__46__1 [CUJ00087.1]

7. Putrescine Transaminase, EC 2.6.1.29, 2.6.1.82
   2-Oxoglutarate + Putrescine => 4-Aminobutanal + L-Glutamate  (cytoplasm)
   Genes: G_CUI26671__46__1 [CUI26671.1]

8. Aminobutyraldehyde dehydrogenase, EC 1.2.1.19, 1.2.1.3, 1.2.1.-
   4-Aminobutanal + Nicotinamide adenine dinucleotide + H2O => 2 H+ + 4-Aminobutanoate + Nicotinamide adenine dinucleotide - reduced  (cytoplasm)
   Genes: G_CUJ36173__46__1 [CUJ36173.1]

9. 4-aminobutyrate transaminase, EC 2.6.1.19
   2-Oxoglutarate + 4-Aminobutanoate => L-Glutamate + Succinic semialdehyde  (cytoplasm)
   Genes: G_CUI72373__46__1 [CUI72373.1]

10. Acetylornithine transaminase, EC 2.6.1.11
   2-Oxoglutarate + N2-Acetyl-L-ornithine <=> N-Acetyl-L-glutamate 5-semialdehyde + L-Glutamate  (cytoplasm)
   Genes: G_CUI96342__46__1 [CUI96342.1] or G_CUI26671__46__1 [CUI26671.1]

11. N-acetyl-g-glutamyl-phosphate reductase, EC 1.2.1.38
   N-Acetyl-L-glutamate 5-semialdehyde + Phosphate + Nicotinamide adenine dinucleotide phosphate <=> H+ + Nicotinamide adenine dinucleotide phosphate - reduced + N-Acetyl-L-glutamyl 5-phosphate  (cytoplasm)
   Genes: G_CUJ30490__46__1 [CUJ30490.1] or G_CUJ10826__46__1 [CUJ10826.1] or G_CUJ10826__46__1 [CUJ10826.1]

12. N-acetylglutamate synthase, EC 2.3.1.1
   Acetyl-CoA + L-Glutamate => H+ + N-Acetyl-L-glutamate + Coenzyme A  (cytoplasm)
   Genes: G_CUI26324__46__1 [CUI26324.1] or G_CUI26324__46__1 [CUI26324.1]

13. Acetylglutamate kinase, EC 2.7.2.8
   ATP + N-Acetyl-L-glutamate => ADP + N-Acetyl-L-glutamyl 5-phosphate  (cytoplasm)
   Genes: G_CUJ06059__46__1 [CUJ06059.1]

14. Glutamate 5-kinase, EC 2.7.2.11
   ATP + L-Glutamate => ADP + L-Glutamate 5-phosphate  (cytoplasm)
   Genes: G_CUJ07406__46__1 [CUJ07406.1]

15. Glutamate-5-semialdehyde dehydrogenase, EC 1.2.1.41
   H+ + Nicotinamide adenine dinucleotide phosphate - reduced + L-Glutamate 5-phosphate => Phosphate + Nicotinamide adenine dinucleotide phosphate + L-Glutamate 5-semialdehyde  (cytoplasm)
   Genes: G_CUJ28910__46__1 [CUJ28910.1]

16. L-glutamate 5-semialdehyde dehydratase (spontaneous)
   L-Glutamate 5-semialdehyde => H+ + 1-Pyrroline-5-carboxylate + H2O  (cytoplasm)
   Genes: none (spontaneous)

17. 1-pyrroline-5-carboxylate dehydrogenase, EC 1.5.1.12, 1.2.1.88
   Nicotinamide adenine dinucleotide + 1-Pyrroline-5-carboxylate + 2 H2O => H+ + L-Glutamate + Nicotinamide adenine dinucleotide - reduced  (cytoplasm)
   Genes: G_CUI64329__46__1 [CUI64329.1]

18. Pyrroline-5-carboxylate reductase, EC 1.5.1.2
   2 H+ + 1-Pyrroline-5-carboxylate + Nicotinamide adenine dinucleotide phosphate - reduced => Nicotinamide adenine dinucleotide phosphate + L-Proline  (cytoplasm)
   Genes: G_CUI80440__46__1 [CUI80440.1] or G_CUI59741__46__1 [CUI59741.1]

19. Proline dehydrogenase (q8)
   Ubiquinone-8 + L-Proline => H+ + Ubiquinol-8 + 1-Pyrroline-5-carboxylate  (cytoplasm)
   Genes: G_CUI64329__46__1 [CUI64329.1]

20. Succinate-semialdehyde dehydrogenase (NAD), EC 1.2.1.16, 1.2.1.24
   Nicotinamide adenine dinucleotide + H2O + Succinic semialdehyde => 2 H+ + Succinate + Nicotinamide adenine dinucleotide - reduced  (cytoplasm)
   Genes: G_CUI72393__46__1 [CUI72393.1]

21. Succinate-semialdehyde dehydrogenase (NADP), EC 1.2.1.79, 1.2.1.16
   Nicotinamide adenine dinucleotide phosphate + H2O + Succinic semialdehyde => 2 H+ + Succinate + Nicotinamide adenine dinucleotide phosphate - reduced  (cytoplasm)
   Genes: G_CUI72393__46__1 [CUI72393.1]

22. Gamma-hydroxybutyrate dehydrogenase (NADH), EC 1.1.1.61
   H+ + Nicotinamide adenine dinucleotide - reduced + Succinic semialdehyde <=> Gamma-hydroxybutyrate + Nicotinamide adenine dinucleotide  (cytoplasm)
   Genes: G_CUI76682__46__1 [CUI76682.1]

23. Spermidine synthase, EC 2.5.1.16
   S-Adenosylmethioninamine + Putrescine => H+ + 5-Methylthioadenosine + Spermidine  (cytoplasm)
   Genes: G_CUJ28204__46__1 [CUJ28204.1]

24. Spermidine acetyltransferase, EC 2.3.1.57
   Acetyl-CoA + Spermidine => H+ + N1-Acetylspermidine + Coenzyme A  (cytoplasm)
   Genes: G_CUI91221__46__1 [CUI91221.1]

25. Spermidine acetyltransferase (N8), EC 2.6.1.29, 2.3.1.57
   Acetyl-CoA + Spermidine => H+ + N8-Acetylspermidine + Coenzyme A  (cytoplasm)
   Genes: G_CUI91221__46__1 [CUI91221.1]

26. Glutathionylspermidine synthetase, EC 6.3.1.8, 6.3.1.9
   Reduced glutathione + ATP + Spermidine => H+ + ADP + Phosphate + Glutathionylspermidine  (cytoplasm)
   Genes: G_CUJ21701__46__1 [CUJ21701.1]

27. Glutathionylspermidine amidase, EC 3.5.1.-, 3.5.1.78
   Glutathionylspermidine + H2O => Reduced glutathione + Spermidine  (cytoplasm)
   Genes: G_CUJ21701__46__1 [CUJ21701.1]

28. Ornithine Decarboxylase, EC 4.1.1.17
   H+ + Ornithine => Putrescine + CO2  (cytoplasm)
   Genes: G_CUI56819__46__1 [CUI56819.1]

29. Succinylornithine transaminase, EC 2.6.1.81
   2-Oxoglutarate + N2-Succinyl-L-ornithine => N2-Succinyl-L-glutamate 5-semialdehyde + L-Glutamate  (cytoplasm)
   Genes: G_CUI96342__46__1 [CUI96342.1]

30. Succinylglutamic semialdehyde dehydrogenase, EC 1.2.1.71
   N2-Succinyl-L-glutamate 5-semialdehyde + Nicotinamide adenine dinucleotide + H2O => 2 H+ + N2-Succinyl-L-glutamate + Nicotinamide adenine dinucleotide - reduced  (cytoplasm)
   Genes: G_CUJ00777__46__1 [CUJ00777.1]

31. Carbamoyl-phosphate synthase (glutamine-hydrolysing), EC 6.3.5.5
   2 ATP + L-Glutamine + Bicarbonate + H2O => 2 H+ + 2 ADP + Phosphate + L-Glutamate + Carbamoyl phosphate  (cytoplasm)
   Genes: G_CUI48951__46__1 [CUI48951.1] and G_CUI48969__46__1 [CUI48969.1]

32. Arginine decarboxylase, EC 4.1.1.19
   H+ + L-Arginine => Agmatine + CO2  (periplasm)
   Genes: G_CUI56819__46__1 [CUI56819.1]

33. Aminopeptidase (pro-gly)
   L-Prolinylglycine + H2O => Glycine + L-Proline  (cytoplasm)
   Genes: G_CUI27842__46__1 [CUI27842.1] or G_CUI34018__46__1 [CUI34018.1]

34. Adenosylmethionine decarboxylase, EC 4.1.1.50
   H+ + S-Adenosyl-L-methionine => S-Adenosylmethioninamine + CO2  (cytoplasm)
   Genes: G_CUJ28127__46__1 [CUJ28127.1]

35. Aminopropylcadaverine synthase, EC 2.5.1.16
   1,5-Diaminopentane + S-Adenosylmethioninamine => H+ + 5-Methylthioadenosine + N-3-aminopropyl-1,5-diaminopentane  (cytoplasm)
   Genes: G_CUJ28204__46__1 [CUJ28204.1]

Genes: G_CUJ28910__46__1, G_CUI26671__46__1, G_CUI72373__46__1, G_CUI72393__46__1, G_CUI56819__46__1, G_CUJ30490__46__1, G_CUJ10826__46__1, G_CUJ28204__46__1, G_CUI97173__46__1, G_CUJ20954__46__1, G_CUI64329__46__1, G_CUI91221__46__1, G_CUI80440__46__1, G_CUI59741__46__1, G_CUI26697__46__1, G_CUI96342__46__1, G_CUJ00777__46__1, G_CUI91454__46__1, G_CUI58045__46__1, G_CUI48951__46__1, G_CUI48969__46__1, G_CUJ06059__46__1, G_CUJ36173__46__1, G_CUI26324__46__1, G_CUI27842__46__1, G_CUI34018__46__1, G_CUI76682__46__1, G_CUI26805__46__1, G_CUJ07406__46__1, G_CUJ28127__46__1, G_CUJ00087__46__1, G_CUJ21701__46__1

Subsystem: Arginine and proline metabolism